One subsystem of iML1515_old (hongzhonglu/AlphaGEM), a genome-scale metabolic model of Escherichia coli str. K-12 substr. MG1655: 366 reactions and 299 genes (part 2 of 2).

187. phosphatidylglycerophosphate transport via ABC system (n-C12:0, periplasm)
   H2O [cytosol] + ATP [cytosol] + Phosphatidylglycerophosphate (didodecanoyl, n-C12:0) [cytosol] -> H+ [cytosol] + ADP [cytosol] + Phosphate [cytosol] + Phosphatidylglycerophosphate (didodecanoyl, n-C12:0) [periplasm]
   Genes: msbA

188. phosphatidylglycerophosphate transport via ABC system (n-C16:1, periplasm)
   H2O [cytosol] + Phosphatidylglycerophosphate (dihexadec-9-enoyl, n-C16:1) [cytosol] + ATP [cytosol] -> Phosphatidylglycerophosphate (dihexadec-9-enoyl, n-C16:1) [periplasm] + H+ [cytosol] + ADP [cytosol] + Phosphate [cytosol]
   Genes: msbA

189. phosphatidylglycerophosphate transport via ABC system (n-C18:1, periplasm)
   H2O [cytosol] + ATP [cytosol] + Phosphatidylglycerophosphate (dioctadec-11-enoyl, n-C18:1) [cytosol] -> Phosphatidylglycerophosphate (dioctadec-11-enoyl, n-C18:1) [periplasm] + H+ [cytosol] + ADP [cytosol] + Phosphate [cytosol]
   Genes: msbA

190. phosphatidate transport via ABC system (n-C12:0, periplasm)
   H2O [cytosol] + ATP [cytosol] + 1,2-didodecanoyl-sn-glycerol 3-phosphate [cytosol] -> 1,2-didodecanoyl-sn-glycerol 3-phosphate [periplasm] + H+ [cytosol] + ADP [cytosol] + Phosphate [cytosol]
   Genes: msbA

191. phosphatidate transport via ABC system (n-C16:0, periplasm)
   H2O [cytosol] + ATP [cytosol] + 1,2-dihexadecanoyl-sn-glycerol 3-phosphate [cytosol] -> 1,2-dihexadecanoyl-sn-glycerol 3-phosphate [periplasm] + H+ [cytosol] + ADP [cytosol] + Phosphate [cytosol]
   Genes: msbA

192. phosphatidate transport via ABC system (n-C18:1, periplasm)
   H2O [cytosol] + ATP [cytosol] + 1,2-dioctadec-11-enoyl-sn-glycerol 3-phosphate [cytosol] -> 1,2-dioctadec-11-enoyl-sn-glycerol 3-phosphate [periplasm] + H+ [cytosol] + ADP [cytosol] + Phosphate [cytosol]
   Genes: msbA

193. 1,2 diacylglycerol transport via flipping (periplasm to cytoplasm, n-C14:1)
   1,2-Diacyl-sn-glycerol (ditetradec-7-enoyl, n-C14:1) [periplasm] -> 1,2-Diacyl-sn-glycerol (ditetradec-7-enoyl, n-C14:1) [cytosol]

194. phosphatidylglycerol transport via ABC system (n-C16:0, periplasm)
   H2O [cytosol] + Phosphatidylglycerol (dihexadecanoyl, n-C16:0) [cytosol] + ATP [cytosol] -> Phosphatidylglycerol (dihexadecanoyl, n-C16:0) [periplasm] + H+ [cytosol] + ADP [cytosol] + Phosphate [cytosol]
   Genes: msbA

195. phosphatidylglycerophosphate transport via ABC system (n-C14:0, periplasm)
   H2O [cytosol] + ATP [cytosol] + Phosphatidylglycerophosphate (ditetradecanoyl, n-C14:0) [cytosol] -> Phosphatidylglycerophosphate (ditetradecanoyl, n-C14:0) [periplasm] + H+ [cytosol] + ADP [cytosol] + Phosphate [cytosol]
   Genes: msbA

196. D-glucosamine transport via PEP:Pyr PTS (periplasm)
   Phosphoenolpyruvate [cytosol] + D-Glucosamine [periplasm] -> D-Glucosamine 6-phosphate [cytosol] + Pyruvate [cytosol]
   Genes: ptsH and ptsI and manZ and manX and manY

197. D-lactate transport via proton symport (periplasm)
   H+ [periplasm] + D-Lactate [periplasm] <-> D-Lactate [cytosol] + H+ [cytosol]
   Genes: lldP or glcA

198. (S)-Propane-1,2-diol facilitated transport (periplasm)
   (S)-Propane-1,2-diol [periplasm] <-> (S)-Propane-1,2-diol [cytosol]

199. hydrogen transport diffusion (periplasm)
   H2 [periplasm] <-> H2 [cytosol]
   Genes: none (spontaneous)

200. KDO(2)-lipid IV A transport via ABC system (periplasm)
   H2O [cytosol] + ATP [cytosol] + KDO(2)-lipid IV(A) [cytosol] -> KDO(2)-lipid IV(A) [periplasm] + H+ [cytosol] + ADP [cytosol] + Phosphate [cytosol]
   Genes: msbA

201. (R)-Propane-1,2-diol facilitated transport (periplasm)
   (R)-Propane-1,2-diol [periplasm] <-> (R)-Propane-1,2-diol [cytosol]

202. D-Glucosamine 6-phosphate transport via phosphate antiport (periplasm)
   D-Glucosamine 6-phosphate [periplasm] + 2 Phosphate [cytosol] -> 2 Phosphate [periplasm] + D-Glucosamine 6-phosphate [cytosol]
   Genes: uhpT

203. Fructose-6-phosphate transport via phosphate antiport (periplasm)
   2 Phosphate [cytosol] + D-Fructose 6-phosphate [periplasm] -> 2 Phosphate [periplasm] + D-Fructose 6-phosphate [cytosol]
   Genes: uhpT

204. propanal transport via channel (periplasm)
   Propanal [cytosol] <-> Propanal [periplasm]

205. 1,2 diacylglycerol transport via flipping (periplasm to cytoplasm, n-C14:0)
   1,2-Diacyl-sn-glycerol (ditetradecanoyl, n-C14:0) [periplasm] -> 1,2-Diacyl-sn-glycerol (ditetradecanoyl, n-C14:0) [cytosol]

206. 1,2 diacylglycerol transport via flipping (periplasm to cytoplasm, n-C16:0)
   1,2-Diacyl-sn-glycerol (dihexadecanoyl, n-C16:0) [periplasm] -> 1,2-Diacyl-sn-glycerol (dihexadecanoyl, n-C16:0) [cytosol]

207. 1,2 diacylglycerol transport via flipping (periplasm to cytoplasm, n-C18:0)
   1,2-Diacyl-sn-glycerol (dioctadecanoyl, n-C18:0) [periplasm] -> 1,2-Diacyl-sn-glycerol (dioctadecanoyl, n-C18:0) [cytosol]

208. phosphatidylethanolamine transport via ABC system (n-C14:1, periplasm)
   H2O [cytosol] + ATP [cytosol] + phosphatidylethanolamine (ditetradec-7-enoyl, n-C14:1) [cytosol] -> phosphatidylethanolamine (ditetradec-7-enoyl, n-C14:1) [periplasm] + H+ [cytosol] + ADP [cytosol] + Phosphate [cytosol]
   Genes: msbA

209. phosphatidylethanolamine transport via ABC system (n-C16:0, periplasm)
   H2O [cytosol] + ATP [cytosol] + phosphatidylethanolamine (dihexadecanoyl, n-C16:0) [cytosol] -> phosphatidylethanolamine (dihexadecanoyl, n-C16:0) [periplasm] + H+ [cytosol] + ADP [cytosol] + Phosphate [cytosol]
   Genes: msbA

210. phosphatidylethanolamine transport via ABC system (n-C16:1, periplasm)
   H2O [cytosol] + ATP [cytosol] + phosphatidylethanolamine (dihexadec-9enoyl, n-C16:1) [cytosol] -> phosphatidylethanolamine (dihexadec-9enoyl, n-C16:1) [periplasm] + H+ [cytosol] + ADP [cytosol] + Phosphate [cytosol]
   Genes: msbA

211. phosphatidylglycerol transport via ABC system (n-C14:0, periplasm)
   ATP [cytosol] + H2O [cytosol] + Phosphatidylglycerol (ditetradecanoyl, n-C14:0) [cytosol] -> Phosphatidylglycerol (ditetradecanoyl, n-C14:0) [periplasm] + H+ [cytosol] + ADP [cytosol] + Phosphate [cytosol]
   Genes: msbA

212. phosphatidylglycerol transport via ABC system (n-C14:1, periplasm)
   H2O [cytosol] + ATP [cytosol] + Phosphatidylglycerol (ditetradec-7-enoyl, n-C14:1) [cytosol] -> Phosphatidylglycerol (ditetradec-7-enoyl, n-C14:1) [periplasm] + H+ [cytosol] + ADP [cytosol] + Phosphate [cytosol]
   Genes: msbA

213. phosphatidylglycerol transport via ABC system (n-C18:0, periplasm)
   H2O [cytosol] + Phosphatidylglycerol (dioctadecanoyl, n-C18:0) [cytosol] + ATP [cytosol] -> Phosphatidylglycerol (dioctadecanoyl, n-C18:0) [periplasm] + H+ [cytosol] + ADP [cytosol] + Phosphate [cytosol]
   Genes: msbA

214. phosphatidylglycerol transport via ABC system (n-C18:1, periplasm)
   H2O [cytosol] + ATP [cytosol] + Phosphatidylglycerol (dioctadec-11-enoyl, n-C18:1) [cytosol] -> Phosphatidylglycerol (dioctadec-11-enoyl, n-C18:1) [periplasm] + H+ [cytosol] + ADP [cytosol] + Phosphate [cytosol]
   Genes: msbA

215. phosphatidylglycerophosphate transport via ABC system (n-C14:1, periplasm)
   ATP [cytosol] + H2O [cytosol] + Phosphatidylglycerophosphate (ditetradec-7-enoyl, n-C14:1) [cytosol] -> Phosphatidylglycerophosphate (ditetradec-7-enoyl, n-C14:1) [periplasm] + H+ [cytosol] + ADP [cytosol] + Phosphate [cytosol]
   Genes: msbA

216. phosphatidylglycerophosphate transport via ABC system (n-C16:0, periplasm)
   H2O [cytosol] + ATP [cytosol] + Phosphatidylglycerophosphate (dihexadecanoyl, n-C16:0) [cytosol] -> Phosphatidylglycerophosphate (dihexadecanoyl, n-C16:0) [periplasm] + H+ [cytosol] + ADP [cytosol] + Phosphate [cytosol]
   Genes: msbA

217. phosphatidylglycerophosphate transport via ABC system (n-C18:0, periplasm)
   H2O [cytosol] + ATP [cytosol] + Phosphatidylglycerophosphate (dioctadecanoyl, n-C18:0) [cytosol] -> H+ [cytosol] + ADP [cytosol] + Phosphate [cytosol] + Phosphatidylglycerophosphate (dioctadecanoyl, n-C18:0) [periplasm]
   Genes: msbA

218. phosphatidate transport via ABC system (n-C14:0, periplasm)
   H2O [cytosol] + 1,2-ditetradecanoyl-sn-glycerol 3-phosphate [cytosol] + ATP [cytosol] -> 1,2-ditetradecanoyl-sn-glycerol 3-phosphate [periplasm] + H+ [cytosol] + ADP [cytosol] + Phosphate [cytosol]
   Genes: msbA

219. 1,2 diacylglycerol transport via flipping (periplasm to cytoplasm, n-C12:0)
   1,2-Diacyl-sn-glycerol (didodecanoyl, n-C12:0) [periplasm] -> 1,2-Diacyl-sn-glycerol (didodecanoyl, n-C12:0) [cytosol]

220. phosphatidylglycerol transport via ABC system (n-C12:0, periplasm)
   H2O [cytosol] + ATP [cytosol] + Phosphatidylglycerol (didodecanoyl, n-C12:0) [cytosol] -> Phosphatidylglycerol (didodecanoyl, n-C12:0) [periplasm] + H+ [cytosol] + ADP [cytosol] + Phosphate [cytosol]
   Genes: msbA

221. phosphatidylethanolamine transport via ABC system (n-C14:0, periplasm)
   H2O [cytosol] + ATP [cytosol] + phosphatidylethanolamine (ditetradecanoyl, n-C14:0) [cytosol] -> phosphatidylethanolamine (ditetradecanoyl, n-C14:0) [periplasm] + H+ [cytosol] + ADP [cytosol] + Phosphate [cytosol]
   Genes: msbA

222. 2-Acyl-sn-glycero-3-phosphoethanolamine (n-C18:1) transporter via facilitated diffusion (periplasm)
   2-Acyl-sn-glycero-3-phosphoethanolamine (n-C18:1) [periplasm] -> 2-Acyl-sn-glycero-3-phosphoethanolamine (n-C18:1) [cytosol]
   Genes: lplT

223. 2-Acyl-sn-glycero-3-phosphatidate (n-C14:0) transporter via facilitated diffusion (periplasm)
   2-tetradecanoyl-sn-glycerol 3-phosphate [periplasm] -> 2-tetradecanoyl-sn-glycerol 3-phosphate [cytosol]
   Genes: lplT

224. 2-Acyl-sn-glycero-3-phosphatidate (n-C16:0) transporter via facilitated diffusion (periplasm)
   2-hexadecanoyl-sn-glycerol 3-phosphate [periplasm] -> 2-hexadecanoyl-sn-glycerol 3-phosphate [cytosol]
   Genes: lplT

225. 2-Acyl-sn-glycero-3-phosphatidate (n-C18:0) transporter via facilitated diffusion (periplasm)
   2-octadecanoyl-sn-glycerol 3-phosphate [periplasm] -> 2-octadecanoyl-sn-glycerol 3-phosphate [cytosol]
   Genes: lplT

226. 2-Acyl-sn-glycero-3-phosphatidate (n-C14:1) transporter via facilitated diffusion (periplasm)
   2-tetradec-7-enoyl-sn-glycerol 3-phosphate [periplasm] -> 2-tetradec-7-enoyl-sn-glycerol 3-phosphate [cytosol]
   Genes: lplT

227. 2-Acyl-sn-glycero-3-phosphoethanolamine (n-C14:0) transporter via facilitated diffusion (periplasm)
   2-Acyl-sn-glycero-3-phosphoethanolamine (n-C14:0) [periplasm] -> 2-Acyl-sn-glycero-3-phosphoethanolamine (n-C14:0) [cytosol]
   Genes: lplT

228. 2-Acyl-sn-glycero-3-phosphoethanolamine (n-C16:0) transporter via facilitated diffusion (periplasm)
   2-Acyl-sn-glycero-3-phosphoethanolamine (n-C16:0) [periplasm] -> 2-Acyl-sn-glycero-3-phosphoethanolamine (n-C16:0) [cytosol]
   Genes: lplT

229. 2-Acyl-sn-glycero-3-phosphoethanolamine (n-C18:0) transporter via facilitated diffusion (periplasm)
   2-Acyl-sn-glycero-3-phosphoethanolamine (n-C18:0) [periplasm] -> 2-Acyl-sn-glycero-3-phosphoethanolamine (n-C18:0) [cytosol]
   Genes: lplT

230. 2-Acyl-sn-glycero-3-phosphoethanolamine (n-C14:1) transporter via facilitated diffusion (periplasm)
   2-Acyl-sn-glycero-3-phosphoethanolamine (n-C14:1) [periplasm] -> 2-Acyl-sn-glycero-3-phosphoethanolamine (n-C14:1) [cytosol]
   Genes: lplT

231. 2-Acyl-sn-glycero-3-phosphoethanolamine (n-C16:1) transporter via facilitated diffusion (periplasm)
   2-Acyl-sn-glycero-3-phosphoethanolamine (n-C16:1) [periplasm] -> 2-Acyl-sn-glycero-3-phosphoethanolamine (n-C16:1) [cytosol]
   Genes: lplT

232. 2-Acyl-sn-glycero-3-phosphatidate (n-C16:1) transporter via facilitated diffusion (periplasm)
   2-hexadec-9-enoyl-sn-glycerol 3-phosphate [periplasm] -> 2-hexadec-9-enoyl-sn-glycerol 3-phosphate [cytosol]
   Genes: lplT

233. 2-Acyl-sn-glycero-3-phosphatidate (n-C18:1) transporter via facilitated diffusion (periplasm)
   2-octadec-11-enoyl-sn-glycerol 3-phosphate [periplasm] -> 2-octadec-11-enoyl-sn-glycerol 3-phosphate [cytosol]
   Genes: lplT

234. 2-Acyl-sn-glycero-3-phosphoglycerol (n-C12:0) transporter via facilitated diffusion (periplasm)
   2-Acyl-sn-glycero-3-phosphoglycerol (n-C12:0) [periplasm] -> 2-Acyl-sn-glycero-3-phosphoglycerol (n-C12:0) [cytosol]
   Genes: lplT

235. phosphatidate transport via ABC system (n-C14:1, periplasm)
   H2O [cytosol] + ATP [cytosol] + 1,2-ditetradec-7-enoyl-sn-glycerol 3-phosphate [cytosol] -> 1,2-ditetradec-7-enoyl-sn-glycerol 3-phosphate [periplasm] + H+ [cytosol] + ADP [cytosol] + Phosphate [cytosol]
   Genes: msbA

236. phosphatidate transport via ABC system (n-C16:1, periplasm)
   H2O [cytosol] + ATP [cytosol] + 1,2-dihexadec-9-enoyl-sn-glycerol 3-phosphate [cytosol] -> 1,2-dihexadec-9-enoyl-sn-glycerol 3-phosphate [periplasm] + H+ [cytosol] + ADP [cytosol] + Phosphate [cytosol]
   Genes: msbA

237. phosphatidate transport via ABC system (n-C18:0, periplasm)
   H2O [cytosol] + ATP [cytosol] + 1,2-dioctadecanoyl-sn-glycerol 3-phosphate [cytosol] -> 1,2-dioctadecanoyl-sn-glycerol 3-phosphate [periplasm] + H+ [cytosol] + ADP [cytosol] + Phosphate [cytosol]
   Genes: msbA

238. phosphatidylethanolamine transport via ABC system (n-C12:0, periplasm)
   phosphatidylethanolamine (didodecanoyl, n-C12:0) [cytosol] + H2O [cytosol] + ATP [cytosol] -> phosphatidylethanolamine (didodecanoyl, n-C12:0) [periplasm] + H+ [cytosol] + ADP [cytosol] + Phosphate [cytosol]
   Genes: msbA

239. phosphatidylethanolamine transport via ABC system (n-C18:0, periplasm)
   H2O [cytosol] + phosphatidylethanolamine (dioctadecanoyl, n-C18:0) [cytosol] + ATP [cytosol] -> phosphatidylethanolamine (dioctadecanoyl, n-C18:0) [periplasm] + H+ [cytosol] + ADP [cytosol] + Phosphate [cytosol]
   Genes: msbA

240. thiol:disulfide reductase (DsbC)
   fused thiol:disulfide interchange protein (reduced) [cytosol] + protein disulfide isomerase II (oxidized) [periplasm] -> protein disulfide isomerase II (reduced) [periplasm] + fused thiol:disulfide interchange protein (oxidized) [cytosol]
   Genes: dsbC and dsbD

241. L-Cysteinylglycine (Cys-Gly) transport via ABC system (periplasm)
   H2O [cytosol] + ATP [cytosol] + Cys-Gly [periplasm] -> H+ [cytosol] + ADP [cytosol] + Phosphate [cytosol] + Cys-Gly [cytosol]
   Genes: dppA and dppC and dppB and dppF and dppD

242. phosphatidylethanolamine transport via ABC system (n-C18:1, periplasm)
   H2O [cytosol] + ATP [cytosol] + phosphatidylethanolamine (dioctadec-11-enoyl, n-C18:1) [cytosol] -> phosphatidylethanolamine (dioctadec-11-enoyl, n-C18:1) [periplasm] + H+ [cytosol] + ADP [cytosol] + Phosphate [cytosol]
   Genes: msbA

243. 1,2 diacylglycerol transport via flipping (periplasm to cytoplasm, n-C16:1)
   1,2-Diacyl-sn-glycerol (dihexadec-9-enoyl, n-C16:1) [periplasm] -> 1,2-Diacyl-sn-glycerol (dihexadec-9-enoyl, n-C16:1) [cytosol]

244. 1,2 diacylglycerol transport via flipping (periplasm to cytoplasm, n-C18:1)
   1,2-Diacyl-sn-glycerol (dioctadec-11-enoyl, n-C18:1) [periplasm] -> 1,2-Diacyl-sn-glycerol (dioctadec-11-enoyl, n-C18:1) [cytosol]

245. thiol:disulfide reductase (DsbG)
   periplasmic disulfide isomerase/thiol-disulphide oxidase (oxidized) [periplasm] + fused thiol:disulfide interchange protein (reduced) [cytosol] -> fused thiol:disulfide interchange protein (oxidized) [cytosol] + periplasmic disulfide isomerase/thiol-disulphide oxidase (reduced) [periplasm]
   Genes: dsbG and dsbD

246. D-serine transport in via proton symport (periplasm)
   D-Serine [periplasm] + H+ [periplasm] -> D-Serine [cytosol] + H+ [cytosol]
   Genes: cycA

247. Fructoselysine transport via proton symport (periplasm)
   fructoselysine [periplasm] + H+ [periplasm] -> fructoselysine [cytosol] + H+ [cytosol]
   Genes: frlA

248. 2,3-diaminopropionate transport in via proton symport
   H+ [periplasm] + 2,3-diaminopropionate [periplasm] -> 2,3-diaminopropionate [cytosol] + H+ [cytosol]

249. 5-Dehydro-D-gluconate transport via proton symport, reversible (periplasm)
   5-Dehydro-D-gluconate [periplasm] + H+ [periplasm] <-> 5-Dehydro-D-gluconate [cytosol] + H+ [cytosol]
   Genes: idnT

250. D-galactonate transport via proton symport (periplasm)
   D-Galactonate [periplasm] + H+ [periplasm] -> D-Galactonate [cytosol] + H+ [cytosol]
   Genes: dgoT

251. Na+/Propionate symporter (periplasm)
   Sodium [periplasm] + Propionate (n-C3:0) [periplasm] -> Propionate (n-C3:0) [cytosol] + Sodium [cytosol]
   Genes: putP

252. Orotate transport via proton symport (2 H) (periplasm)
   2 H+ [periplasm] + Orotate [periplasm] -> Orotate [cytosol] + 2 H+ [cytosol]
   Genes: dctA

253. D-Malate transport via proton symport (2 H) (periplasm)
   D-Malate [periplasm] + 2 H+ [periplasm] -> D-Malate [cytosol] + 2 H+ [cytosol]
   Genes: dctA

254. psicoselysine transport via proton symport (periplasm)
   H+ [periplasm] + psicoselysine [periplasm] -> psicoselysine [cytosol] + H+ [cytosol]
   Genes: frlA

255. beta-alanine transport in via proton symport (periplasm)
   ala__B [periplasm] + H+ [periplasm] -> ala__B [cytosol] + H+ [cytosol]
   Genes: cycA

256. D-alanine transport in via proton symport (periplasm)
   H+ [periplasm] + D-Alanine [periplasm] -> D-Alanine [cytosol] + H+ [cytosol]
   Genes: cycA

257. L-galactonate transport via proton symport (periplasm)
   L-Galactonate [periplasm] + H+ [periplasm] -> L-Galactonate [cytosol] + H+ [cytosol]
   Genes: lgoT

258. thymine transport out via proton antiport (periplasm)
   Thymine [cytosol] + H+ [periplasm] -> H+ [cytosol] + Thymine [periplasm]

259. ethanolamine transport in via proton symport
   H+ [periplasm] + Ethanolamine [periplasm] -> Ethanolamine [cytosol] + H+ [cytosol]

260. ethanol reversible transport via diffusion (periplasm)
   Ethanol [periplasm] <-> Ethanol [cytosol]
   Genes: none (spontaneous)

261. L-alanyl-D-glutamate transport in via proton symport (periplasm)
   L-alanine-D-glutamate [periplasm] + H+ [periplasm] -> L-alanine-D-glutamate [cytosol] + H+ [cytosol]
   Genes: dtpD or dtpA or dtpB or dtpC

262. L-alanyl-L-glutamate transport in via proton symport (periplasm)
   L-alanine-L-glutamate [periplasm] + H+ [periplasm] -> L-alanine-L-glutamate [cytosol] + H+ [cytosol]
   Genes: dtpA or dtpB or dtpC or dtpD

263. Methanol reversible transport via diffusion (periplasm)
   Methanol [periplasm] <-> Methanol [cytosol]
   Genes: none (spontaneous)

264. 5-Methylthio-D-ribose transport via proton symport (periplasm)
   5-Methylthio-D-ribose [cytosol] + H+ [cytosol] -> H+ [periplasm] + 5-Methylthio-D-ribose [periplasm]

265. 3-hydroxypropionate transport via proton symport (periplasm)
   3-Hydroxypropanoate [cytosol] + H+ [cytosol] -> 3-Hydroxypropanoate [periplasm] + H+ [periplasm]

266. Biotin transport via proton symport (periplasm)
   Biotin [periplasm] + H+ [periplasm] -> Biotin [cytosol] + H+ [cytosol]

267. arbutin transport via PEP:Pyr PTS (periplasm)
   Phosphoenolpyruvate [cytosol] + Arbutin [periplasm] -> Pyruvate [cytosol] + Arbutin 6-phosphate [cytosol]
   Genes: (bglF and ptsI and ptsH) or (ascF and ptsI and ptsH)

268. Dimethyl sulfoxide transport via diffusion (periplasm)
   Dimethyl sulfoxide [periplasm] <-> Dimethyl sulfoxide [cytosol]
   Genes: none (spontaneous)

269. pyridoxal import
   Pyridoxal [periplasm] -> Pyridoxal [cytosol]

270. pyridoxine import
   Pyridoxine [periplasm] -> Pyridoxine [cytosol]

271. pyridoxamine import
   Pyridoxamine [periplasm] -> Pyridoxamine [cytosol]

272. D-tartrate transport via proton symport (3 H) (periplasm)
   D-tartrate [periplasm] + 3 H+ [periplasm] -> D-tartrate [cytosol] + 3 H+ [cytosol]
   Genes: dcuB

273. chitobiose transport via PEP:Pyr PTS (periplasm)
   N,N'-diacetylchitobiose [periplasm] + Phosphoenolpyruvate [cytosol] -> Pyruvate [cytosol] + diacetylchitobiose-6-phosphate [cytosol]
   Genes: (chbB and chbC and chbA) and ptsH and ptsI

274. Quinate transport (periplasm)
   Quinate [periplasm] <-> Quinate [cytosol]

275. sn-Glycerol 2-phosphate transport via ABC system (periplasm)
   H2O [cytosol] + ATP [cytosol] + Glycerol 2-phosphate [periplasm] -> Glycerol 2-phosphate [cytosol] + H+ [cytosol] + ADP [cytosol] + Phosphate [cytosol]
   Genes: ugpC and ugpB and ugpE and ugpA

276. D-xylonate reversible tranposrt (periplasm)
   D-Xylonate [periplasm] <-> D-Xylonate [cytosol]

277. 2-Deoxy-D-glucose transport via PEP:Pyr PTS (periplasm)
   Phosphoenolpyruvate [cytosol] + 2-Deoxy-D-glucose [periplasm] -> Pyruvate [cytosol] + 2-Deoxy-D-glucose 6-phosphate [cytosol]
   Genes: ptsH and manX and manZ and ptsI and manY

278. Na+/ 2,3-Dioxo-L-gulonate symport (periplasm)
   Sodium [periplasm] + 2,3-Dioxo-L-gulonate [periplasm] -> Sodium [cytosol] + 2,3-Dioxo-L-gulonate [cytosol]
   Genes: yiaM and yiaO and yiaN

279. F- efflux transport
   Fluoride [cytosol] -> Fluoride [periplasm]
   Genes: crcB

280. 2,3-dihydroxypropane 1-sulfonate transporter
   2,3-Dihydroxypropane-1-sulfonate [cytosol] -> 2,3-Dihydroxypropane-1-sulfonate [periplasm]
   Genes: yihP

281. sulfoquinovose transporter
   sulphoquinovose [periplasm] -> sulphoquinovose [cytosol]
   Genes: yihO

282. cholate transport via proton antiport
   H+ [periplasm] + Cholate [cytosol] -> Cholate [periplasm] + H+ [cytosol]
   Genes: mdtM

283. p-aminobenzoyl glutamate:H+ symporter
   H+ [periplasm] + 4-aminobenzoyl-glutamate [periplasm] <-> 4-aminobenzoyl-glutamate [cytosol] + H+ [cytosol]
   Genes: abgT

284. cystine efflux transport
   L-Cystine [cytosol] -> L-Cystine [periplasm]
   Genes: yijE

285. transport of poly-?-1,6-N-acetyl-D-glucosamine (poly-?-1,6-N-acetyl-D-glucosamine synthase)
   poly-?-1,6-N-acetyl-D-glucosamine [cytosol] -> poly-?-1,6-N-acetyl-D-glucosamine [periplasm]
   Genes: pgaD and pgaC

286. FAD transporter, periplasm
   FAD [cytosol] -> FAD [periplasm]
   Genes: yeeO

287. 4-hydroxybenzoate transport out via antiporter
   4-Hydroxybenzoate [cytosol] + H+ [periplasm] -> 4-Hydroxybenzoate [periplasm] + H+ [cytosol]
   Genes: aaeB and aaeA

288. Methane Transport(periplasm)
   methane [cytosol] -> methane [periplasm]

289. uric acid transporter
   Urate [periplasm] + H+ [periplasm] -> Urate [cytosol] + H+ [cytosol]
   Genes: uacT

290. methylpshophonic acid abc transporter
   H2O [cytosol] + ATP [cytosol] + methylphosphonic acid [periplasm] -> methylphosphonic acid [cytosol] + H+ [cytosol] + ADP [cytosol] + Phosphate [cytosol]
   Genes: phnE1 and phnD and phnC

291. pseudouridine transport via permease
   pseudouridine [periplasm] -> pseudouridine [cytosol]
   Genes: psuT

292. 1-O-methyl-Beta-D-glucuronate transport via proton symport (periplasm)
   1-O-methyl-Beta-D-glucuronate [periplasm] + H+ [periplasm] -> H+ [cytosol] + 1-O-methyl-Beta-D-glucuronate [cytosol]
   Genes: uidB

293. FMN transporter, periplasm
   FMN [cytosol] -> FMN [periplasm]
   Genes: yeeO

294. copper transport out via permease (no H+)
   Cu+ [cytosol] -> Cu+ [periplasm]
   Genes: mscL or mscK or ynaI or ybdG or mscM or mscS or ybiO

295. L-threonine transport via ABC system (periplasm)
   H2O [cytosol] + ATP [cytosol] + L-Threonine [periplasm] -> H+ [cytosol] + ADP [cytosol] + L-Threonine [cytosol] + Phosphate [cytosol]
   Genes: livM and livG and livJ and livH and livF

296. L-threonine efflux transport via proton antiport (periplasm)
   L-Threonine [cytosol] + H+ [periplasm] -> L-Threonine [periplasm] + H+ [cytosol]
   Genes: rhtA or rhtC

297. L-threonine  via sodium symport (periplasm)
   Sodium [periplasm] + L-Threonine [periplasm] -> L-Threonine [cytosol] + Sodium [cytosol]
   Genes: sstT

298. L-threonine transport via proton symport (periplasm)
   L-Threonine [periplasm] + H+ [periplasm] -> L-Threonine [cytosol] + H+ [cytosol]
   Genes: tdcC

299. L-tryptophan reversible transport via proton symport (periplasm)
   L-Tryptophan [periplasm] + H+ [periplasm] <-> L-Tryptophan [cytosol] + H+ [cytosol]
   Genes: mtr or tnaB or aroP

300. L-tryptophan transport out (periplasm)
   L-Tryptophan [cytosol] -> L-Tryptophan [periplasm]
   Genes: yddG

301. L-tyrosine reversible transport via proton symport (periplasm)
   L-Tyrosine [periplasm] + H+ [periplasm] <-> H+ [cytosol] + L-Tyrosine [cytosol]
   Genes: tyrP or aroP

302. L-tyrosine transport out (periplasm)
   L-Tyrosine [cytosol] -> L-Tyrosine [periplasm]
   Genes: yddG

303. L-valine transport via ABC system (periplasm)
   H2O [cytosol] + ATP [cytosol] + L-Valine [periplasm] -> H+ [cytosol] + ADP [cytosol] + Phosphate [cytosol] + L-Valine [cytosol]
   Genes: livH and livM and livJ and livG and livF

304. L-valine transport out via proton antiport (periplasm)
   H+ [periplasm] + L-Valine [cytosol] -> L-Valine [periplasm] + H+ [cytosol]
   Genes: (ygaH and ygaZ) or yjeH

305. L-valine transport via proton symport (periplasm)
   L-Valine [periplasm] + H+ [periplasm] -> H+ [cytosol] + L-Valine [cytosol]
   Genes: brnQ

306. L-arabinose transport via proton symport (periplasm)
   L-Arabinose [periplasm] + H+ [periplasm] <-> H+ [cytosol] + L-Arabinose [cytosol]
   Genes: araE

307. L-arabinose transport via proton antiport (periplasm)
   H+ [periplasm] + L-Arabinose [cytosol] -> L-Arabinose [periplasm] + H+ [cytosol]
   Genes: ydeA

308. L-arabinose transport via ABC system (periplasm), EC 3.6.3.17
   H2O [cytosol] + L-Arabinose [periplasm] + ATP [cytosol] -> L-Arabinose [cytosol] + ADP [cytosol] + Phosphate [cytosol] + H+ [cytosol]
   Genes: araH and araF and araG

309. L-cysteine uptake via ABC system (periplasm), EC 3.6.3.21
   H2O [cytosol] + ATP [cytosol] + L-Cysteine [periplasm] -> L-Cysteine [cytosol] + H+ [cytosol] + ADP [cytosol] + Phosphate [cytosol]
   Genes: tcyL and tcyJ and tcyN

310. L-cysteine export via ABC system (cytoplasm to periplasm), EC 3.6.3.21
   L-Cysteine [cytosol] + H2O [cytosol] + ATP [cytosol] -> L-Cysteine [periplasm] + H+ [cytosol] + ADP [cytosol] + Phosphate [cytosol]
   Genes: cydD and cydC

311. L-cysteine export via facilitated transport
   L-Cysteine [cytosol] -> L-Cysteine [periplasm]
   Genes: eamB or eamA

312. L-alanine transport via ABC system (periplasm)
   H2O [cytosol] + ATP [cytosol] + L-Alanine [periplasm] -> L-Alanine [cytosol] + H+ [cytosol] + ADP [cytosol] + Phosphate [cytosol]
   Genes: livF and livM and livG and livJ and livH

313. L-alanine export via facilited diffusion
   L-Alanine [cytosol] -> L-Alanine [periplasm]
   Genes: alaE

314. L-alanine transport in via sodium symport (periplasm)
   Sodium [periplasm] + L-Alanine [periplasm] -> Sodium [cytosol] + L-Alanine [cytosol]
   Genes: yaaJ

315. L-alanine transport in via proton symport (periplasm)
   H+ [periplasm] + L-Alanine [periplasm] -> L-Alanine [cytosol] + H+ [cytosol]
   Genes: cycA or dtpC

316. choline transport via ABC system (periplasm)
   H2O [cytosol] + Choline [periplasm] + ATP [cytosol] -> Choline [cytosol] + H+ [cytosol] + ADP [cytosol] + Phosphate [cytosol]
   Genes: yehX and yehW and osmF and yehY

317. choline transport via proton antiport (periplasm)
   Choline [cytosol] + H+ [periplasm] -> Choline [periplasm] + H+ [cytosol]
   Genes: emrE

318. choline transport via proton symport (periplasm)
   Choline [periplasm] + H+ [periplasm] -> Choline [cytosol] + H+ [cytosol]
   Genes: betT or yeaV

319. Lysine/Cadaverine antiporter (periplasm)
   H+ [periplasm] + L-Lysine [periplasm] + 1,5-Diaminopentane [cytosol] -> L-Lysine [cytosol] + 1,5-Diaminopentane [periplasm] + H+ [cytosol]
   Genes: cadB

320. L-lysine transport out via proton antiport (cytoplasm to periplasm)
   L-Lysine [cytosol] + H+ [periplasm] -> H+ [cytosol] + L-Lysine [periplasm]
   Genes: argO or lysO

321. L-lysine transport via ABC system (periplasm), EC 3.6.3.21
   H2O [cytosol] + ATP [cytosol] + L-Lysine [periplasm] -> L-Lysine [cytosol] + H+ [cytosol] + ADP [cytosol] + Phosphate [cytosol]
   Genes: hisQ and hisP and argT and hisM

322. L-lysine transport in via proton symport (periplasm)
   H+ [periplasm] + L-Lysine [periplasm] -> L-Lysine [cytosol] + H+ [cytosol]
   Genes: lysP

323. formate transport via diffusion (cytoplasm to periplasm)
   Formate [cytosol] -> Formate [periplasm]
   Genes: focA or focB

324. formate transport via proton symport (uptake only, periplasm)
   H+ [periplasm] + Formate [periplasm] -> Formate [cytosol] + H+ [cytosol]
   Genes: focA or focB

325. L-carnitine/D-carnitine antiporter (periplasm)
   L-Carnitine [periplasm] + D-Carnitine [cytosol] -> L-Carnitine [cytosol] + D-Carnitine [periplasm]
   Genes: caiT

326. D-carnitine outward transport (H+ antiport)
   D-Carnitine [periplasm] + H+ [periplasm] <-> H+ [cytosol] + D-Carnitine [cytosol]
   Genes: proP

327. D-carnitine transport via ABC system (periplasm)
   H2O [cytosol] + ATP [cytosol] + D-Carnitine [periplasm] -> H+ [cytosol] + ADP [cytosol] + Phosphate [cytosol] + D-Carnitine [cytosol]
   Genes: proX and proV and proW

328. L-isoleucine transport via ABC system (periplasm)
   H2O [cytosol] + L-Isoleucine [periplasm] + ATP [cytosol] -> L-Isoleucine [cytosol] + H+ [cytosol] + ADP [cytosol] + Phosphate [cytosol]
   Genes: livM and livG and livJ and livH and livF

329. L-isoleucine transport out via proton antiport (periplasm)
   L-Isoleucine [cytosol] + H+ [periplasm] -> L-Isoleucine [periplasm] + H+ [cytosol]
   Genes: yjeH

330. L-isoleucine transport via proton symport (periplasm)
   L-Isoleucine [periplasm] + H+ [periplasm] -> L-Isoleucine [cytosol] + H+ [cytosol]
   Genes: brnQ

331. Indole transport via proton symport, irreversible (periplasm)
   Indole [cytosol] + H+ [cytosol] -> H+ [periplasm] + Indole [periplasm]
   Genes: (acrF and acrE) and tolC

332. Indole tansport via proton symport (periplasm)
   H+ [periplasm] + Indole [periplasm] -> Indole [cytosol] + H+ [cytosol]
   Genes: mtr

333. inosine transport in via proton symport (periplasm)
   Inosine [periplasm] + H+ [periplasm] -> H+ [cytosol] + Inosine [cytosol]
   Genes: nupG or xapB or nupC

334. inosine transport out via proton antiport (perisplasm)
   H+ [periplasm] + Inosine [cytosol] -> Inosine [periplasm] + H+ [cytosol]
   Genes: nepI

335. L-leucine transport via ABC system (periplasm)
   ATP [cytosol] + H2O [cytosol] + L-Leucine [periplasm] -> L-Leucine [cytosol] + H+ [cytosol] + ADP [cytosol] + Phosphate [cytosol]
   Genes: (livG and livJ and livH and livF and livM) or (livK and livM and livG and livH and livF)

336. L-leucine transport out via proton antiport (periplasm)
   L-Leucine [cytosol] + H+ [periplasm] -> L-Leucine [periplasm] + H+ [cytosol]
   Genes: leuE or yjeH

337. L-leucine transport via proton symport (periplasm)
   L-Leucine [periplasm] + H+ [periplasm] -> L-Leucine [cytosol] + H+ [cytosol]
   Genes: brnQ

338. melibiose transport in via symport (periplasm)
   Melibiose [periplasm] + H+ [periplasm] -> Melibiose [cytosol] + H+ [cytosol]
   Genes: melB or lacY

339. melibiose transport in via antiport (periplasm)
   Melibiose [cytosol] + H+ [periplasm] -> Melibiose [periplasm] + H+ [cytosol]
   Genes: ydeA

340. L-methionine transport via ABC system (periplasm)
   H2O [cytosol] + ATP [cytosol] + L-Methionine [periplasm] -> L-Methionine [cytosol] + H+ [cytosol] + ADP [cytosol] + Phosphate [cytosol]
   Genes: metI and metQ and metN

341. L-methionine tranport out via proton antiport (periplasm)
   L-Methionine [cytosol] + H+ [periplasm] -> H+ [cytosol] + L-Methionine [periplasm]
   Genes: leuE or yjeH

342. L-serine via sodium symport (periplasm)
   Sodium [periplasm] + L-Serine [periplasm] -> L-Serine [cytosol] + Sodium [cytosol]
   Genes: sstT

343. L-serine export via facilitated transport
   L-Serine [cytosol] -> L-Serine [periplasm]
   Genes: eamA

344. L-serine transport via proton symport (periplasm)
   L-Serine [periplasm] + H+ [periplasm] -> L-Serine [cytosol] + H+ [cytosol]
   Genes: sdaC or tdcC

345. Lactose transport via proton aniport (periplasm)
   Lactose [cytosol] + H+ [periplasm] -> Lactose [periplasm] + H+ [cytosol]
   Genes: ydeA or setB or setA

346. Lactose transport via proton symport (periplasm)
   Lactose [periplasm] + H+ [periplasm] -> Lactose [cytosol] + H+ [cytosol]
   Genes: lacY

347. Glycine betaine transport via ABC system (periplasm)
   H2O [cytosol] + ATP [cytosol] + Glycine betaine [periplasm] -> Glycine betaine [cytosol] + H+ [cytosol] + ADP [cytosol] + Phosphate [cytosol]
   Genes: (osmF and yehX and yehY and yehW) or (proV and proX and proW)

348. Glycine betaine transport via proton antiport (periplasm)
   Glycine betaine [cytosol] + H+ [periplasm] -> H+ [cytosol] + Glycine betaine [periplasm]
   Genes: emrE

349. Glycine betaine transport via proton symport (periplasm)
   H+ [periplasm] + Glycine betaine [periplasm] -> Glycine betaine [cytosol] + H+ [cytosol]
   Genes: yeaV or proP

350. spermidine transport via ABC system (periplasm), EC 3.6.3.31
   ATP [cytosol] + H2O [cytosol] + Spermidine [periplasm] -> Spermidine [cytosol] + H+ [cytosol] + ADP [cytosol] + Phosphate [cytosol]
   Genes: (potD and potB and potC and potA) or (ydcV and ydcU and ydcT and ydcS)

351. spermidine transport out via proton antiport (periplasm)
   Spermidine [cytosol] + H+ [periplasm] -> Spermidine [periplasm] + H+ [cytosol]
   Genes: mdtJ and mdtI

352. manganese (Mn+2) transport in via proton symport (periplasm)
   Mn2+ [periplasm] + H+ [periplasm] -> Mn2+ [cytosol] + H+ [cytosol]
   Genes: mntH

353. manganese transport in via permease (no H+)
   Mn2+ [cytosol] -> Mn2+ [periplasm]
   Genes: mntP

354. uracil transport in via proton symport (periplasm)
   Uracil [periplasm] + H+ [periplasm] -> Uracil [cytosol] + H+ [cytosol]
   Genes: uraA or rutG

355. uracil export via facillitated diffusion (periplasm)
   Uracil [cytosol] -> Uracil [periplasm]

356. Reduced glutathione via ABC system (periplasm)
   H2O [cytosol] + ATP [cytosol] + Reduced glutathione [periplasm] -> H+ [cytosol] + ADP [cytosol] + Phosphate [cytosol] + Reduced glutathione [cytosol]
   Genes: gsiC and gsiB and gsiA and gsiD

357. glutathione export via ABC system (cytoplasm to periplasm)
   H2O [cytosol] + ATP [cytosol] + Reduced glutathione [cytosol] -> Reduced glutathione [periplasm] + H+ [cytosol] + ADP [cytosol] + Phosphate [cytosol]
   Genes: cydC and cydD

358. guanosine transport in via proton symport (periplasm)
   Guanosine [periplasm] + H+ [periplasm] -> H+ [cytosol] + Guanosine [cytosol]
   Genes: nupG

359. guanosine transport out via proton antiport (periplasm)
   H+ [periplasm] + Guanosine [cytosol] -> Guanosine [periplasm] + H+ [cytosol]
   Genes: nepI

360. L-phenylalanine reversible transport via proton symport (periplasm)
   L-Phenylalanine [periplasm] + H+ [periplasm] <-> H+ [cytosol] + L-Phenylalanine [cytosol]
   Genes: pheP or aroP

361. L-phenylalanine transport out (periplasm)
   L-Phenylalanine [cytosol] -> L-Phenylalanine [periplasm]
   Genes: yddG

362. glycine transport in via sodium symport (periplasm)
   Sodium [periplasm] + Glycine [periplasm] -> Sodium [cytosol] + Glycine [cytosol]
   Genes: yaaJ

363. glycine transport via facillitated diffusion
   Glycine [cytosol] <-> Glycine [periplasm]
   Genes: glpF

364. glycine transport in via proton symport (periplasm)
   H+ [periplasm] + Glycine [periplasm] -> Glycine [cytosol] + H+ [cytosol]
   Genes: yeaV or cycA

365. quorum signal AI-2 exporter
   (2R,4S)-2-methyl-2,3,3,4-tetrahydroxytetrahydrofuran [cytosol] -> (2R,4S)-2-methyl-2,3,3,4-tetrahydroxytetrahydrofuran [periplasm]
   Genes: tqsA

366. autoinducer-2 ABC transporter
   H2O [cytosol] + ATP [cytosol] + (2R,4S)-2-methyl-2,3,3,4-tetrahydroxytetrahydrofuran [periplasm] -> (2R,4S)-2-methyl-2,3,3,4-tetrahydroxytetrahydrofuran [cytosol] + H+ [cytosol] + ADP [cytosol] + Phosphate [cytosol]
   Genes: lsrB and lsrA and lsrD and lsrC

Subsystem: Transport, Inner Membrane